Inositol phosphate metabolism in Lactobacillus delbrueckii subsp. bulgaricus (strain ATCC 11842 / DSM 20081)
Subsystem of Path2Models BMID000000142033, a genome-scale metabolic model of Lactobacillus delbrueckii subsp. bulgaricus (strain ATCC 11842 / DSM 20081). It holds 1 reaction and 1 gene.
The model assigns no subsystems; reactions are grouped by the KEGG pathway of their KEGG reaction, so a group may be only a fragment of its pathway. Arrows are two-way because the pipeline did not curate directions.

1. D-glyceraldehyde-3-phosphate aldose-ketose-isomerase, EC 5.3.1.1
   glycerone phosphate <=> D-glyceraldehyde 3-phosphate  (intracellular)
   Genes: Ldb0637